Selenocompound metabolism in Helicobacter pylori Shi112
Subsystem of Path2Models BMID000000142699, a genome-scale metabolic model of Helicobacter pylori Shi112. It holds 5 reactions and 5 genes.
The model assigns no subsystems; reactions are grouped by the KEGG pathway of their KEGG reaction, so a group may be only a fragment of its pathway. Arrows are two-way because the pipeline did not curate directions.

reaction | equation | compartment | EC | gene rule | PMID
Hydrogen selenide:NADP+ oxidoreductase | 2 H(+) + 3 H2O + 3 NADP(+) + hydrogen selenide <-> 5 H(+) + selenous acid + 3 NADPH | intracellular | 1.8.1.2, 1.8.1.9 | HPSH112_02860 or HPSH112_05790 | -
Selenomethionine:tRNAMet ligase (AMP-forming) | diphosphate(3-) + AMP + Sem-tRNA(Met) <-> L-selenomethionine + ATP + tRNA(Met) | intracellular | 6.1.1.10 | HPSH112_05150 | -
selenophosphate:L-seryl-tRNASec selenium transferase | H(+) + phosphate + L-selenocysteinyl-tRNA(Sec) <-> selenophosphate + L-seryl-tRNA(Sec) | intracellular | 2.9.1.1 | HPSH112_07660 | -
Selenocystathionine L-homocysteine-lyase (deaminating) | 2 H(+) + NH4(+) + pyruvate + selenohomocysteine <-> 2 H(+) + L-selenocystathionine + H2O | intracellular | 4.4.1.8 | HPSH112_00510 | -
methaneselenol:NADP+ oxidoreductase | 2 H2O + 2 NADP(+) + methylselenol <-> 2 H(+) + Methylselenic acid + 2 NADPH | intracellular | 1.8.1.9 | HPSH112_02860 or HPSH112_05790 | -

Genes: HPSH112_02860, HPSH112_05790, HPSH112_05150, HPSH112_07660, HPSH112_00510